Lactobacillus paraplantarum L-ZS9 (Tjmoutinho/Lactobacillus): Pentose phosphate pathway
Organism: Lactiplantibacillus paraplantarum
14 reactions and 24 genes.
The model file names no subsystems; reactions are grouped by the subsystem or pathway that their identifiers have in BiGG, VMH, KEGG or MetaCyc, so a group may be only a fragment of its pathway.

1. ATP:D-ribose 5-phosphotransferase, EC 2.7.1.15
   ATP + D-Ribose ⇌ ADP + H+ + ribose-5-phosphate  (cytosol)
   Genes: 60520_._3_._peg_._1751 or 60520_._3_._peg_._2163 or 60520_._3_._peg_._2582

2. ATP:D-ribose-5-phosphate diphosphotransferase, EC 2.7.6.1
   ATP + ribose-5-phosphate ⇌ AMP + H+ + PRPP  (cytosol)
   Genes: 60520_._3_._peg_._1371 or 60520_._3_._peg_._1764

3. Sedoheptulose-7-phosphate:D-glyceraldehyde-3-phosphate glycolaldehyde transferase, EC 2.2.1.1
   Glyceraldehyde3-phosphate + Sedoheptulose7-phosphate ⇌ ribose-5-phosphate + D-Xylulose5-phosphate  (cytosol)
   Genes: 60520_._3_._peg_._1970 or 60520_._3_._peg_._2210 or 60520_._3_._peg_._2218

4. D-Ribose 1,5-phosphomutase, EC 5.4.2.2, 5.4.2.7
   Ribose 1-phosphate ⇌ ribose-5-phosphate  (cytosol)
   Genes: 60520_._3_._peg_._1195 or 60520_._3_._peg_._2113

5. D-Ribulose-5-phosphate 3-epimerase, EC 5.1.3.1
   D-Ribulose5-phosphate ⇌ D-Xylulose5-phosphate  (cytosol)
   Genes: 60520_._3_._peg_._2216 or 60520_._3_._peg_._2396

6. D-Xylulose 5-phosphate D-glyceraldehyde-3-phosphate-lyase (adding phosphate; acetyl-phosphate-forming), EC 4.1.2.22, 4.1.2.9
   Phosphate + D-Xylulose5-phosphate → H2O + Glyceraldehyde3-phosphate + Acetylphosphate  (cytosol)
   Genes: 60520_._3_._peg_._2198 or 60520_._3_._peg_._2886

7. sedoheptulose-7-phosphate:D-glyceraldehyde-3-phosphate glyceronetransferase, EC 2.2.1.2
   Glyceraldehyde3-phosphate + Sedoheptulose7-phosphate ⇌ D-fructose-6-phosphate + D-Erythrose4-phosphate  (cytosol)
   Genes: 60520_._3_._peg_._2209 or 60520_._3_._peg_._2217 or 60520_._3_._peg_._2850

8. 2-deoxy-D-ribose-5-phosphate acetaldehyde-lyase (D-glyceraldehyde-3-phosphate-forming), EC 4.1.2.4
   deoxyribose-5-phosphate ⇌ Acetaldehyde + Glyceraldehyde3-phosphate  (cytosol)
   Genes: 60520_._3_._peg_._1754

9. ATP:2-dehydro-3-deoxy-D-gluconate 6-phosphotransferase, EC 2.7.1.178, 2.7.1.45
   ATP + 2-keto-3-deoxygluconate ⇌ ADP + H+ + 2-Keto-3-deoxy-6-phosphogluconate  (cytosol)
   Genes: 60520_._3_._peg_._1234

10. Deoxyribokinase, EC 2.7.1.15
   ADP + H+ + deoxyribose-5-phosphate ⇌ ATP + Thyminose  (cytosol)
   Genes: 60520_._3_._peg_._1751 or 60520_._3_._peg_._2163 or 60520_._3_._peg_._2582

11. ATP:D-Gluconate 6-phosphotransferase, EC 2.7.1.12
   ATP + GLCN ⇌ ADP + H+ + 6-Phospho-D-gluconate  (cytosol)
   Genes: 60520_._3_._peg_._229 or 60520_._3_._peg_._229

12. 6-Phospho-D-gluconate:NADP+ 2-oxidoreductase (decarboxylating), EC 1.1.1.351, 1.1.1.44
   NADP + 6-Phospho-D-gluconate → NADPH + CO2 + D-Ribulose5-phosphate  (cytosol)
   Genes: 60520_._3_._peg_._228 or 60520_._3_._peg_._2323

13. beta-D-Glucose-6-phosphate:NADP+ 1-oxoreductase, EC 1.1.1.49
   NADP + beta-D-Glucose 6-phosphate ⇌ NADPH + H+ + 6-phospho-D-glucono-1-5-lactone  (cytosol)
   Genes: 60520_._3_._peg_._2906

14. 6-Phospho-D-glucono-1,5-lactone lactonohydrolase, EC 3.1.1.31
   H2O + 6-phospho-D-glucono-1-5-lactone → H+ + 6-Phospho-D-gluconate  (cytosol)
   Genes: 60520_._3_._peg_._1413

Genes: 60520_._3_._peg_._1751, 60520_._3_._peg_._2163, 60520_._3_._peg_._2582, 60520_._3_._peg_._1234, 60520_._3_._peg_._2216, 60520_._3_._peg_._2396, 60520_._3_._peg_._1413, 60520_._3_._peg_._2209, 60520_._3_._peg_._2217, 60520_._3_._peg_._2850, 60520_._3_._peg_._1754, 60520_._3_._peg_._1371, 60520_._3_._peg_._1764, 60520_._3_._peg_._228, 60520_._3_._peg_._2323, 60520_._3_._peg_._2198, 60520_._3_._peg_._2886, 60520_._3_._peg_._1970, 60520_._3_._peg_._2210, 60520_._3_._peg_._2218, 60520_._3_._peg_._229, 60520_._3_._peg_._2906, 60520_._3_._peg_._1195, 60520_._3_._peg_._2113